One subsystem of Model Exported from COBRA Toolbox (francescodc87/Multi-omics-study-of-Planobispora-rosea), a genome-scale metabolic model of an organism or community that the file does not name: 19 reactions and 21 genes.
The model file names no subsystems; reactions are grouped by the subsystem or pathway that their identifiers have in BiGG, VMH, KEGG or MetaCyc, so a group may be only a fragment of its pathway.

- L-Aspartate + GTP + IMP → N6-(1,2-Dicarboxyethyl)-AMP + GDP + 2 H+ + Phosphate in the cytoplasm. adenylosuccinate synthase (EC 6.3.4.4), encoded by COBRAProtein910.
- N6-(1,2-Dicarboxyethyl)-AMP ⇌ AMP + Fumarate in the cytoplasm. adenylsuccinate lyase (EC 4.3.2.2), encoded by COBRAProtein909.
- (S)-2-[5-Amino-1-(5-phospho-D-ribosyl)imidazole-4-carboxamido]succinate ⇌ 5-Amino-1-(5-Phospho-D-ribosyl)imidazole-4-carboxamide + Fumarate in the cytoplasm. adenylosuccinate lyase (EC 4.3.2.2), encoded by COBRAProtein909.
- 10-Formyltetrahydrofolate + 5-Amino-1-(5-Phospho-D-ribosyl)imidazole-4-carboxamide ⇌ 5-Formamido-1-(5-phospho-D-ribosyl)imidazole-4-carboxamide + 5,6,7,8-Tetrahydrofolate in the cytoplasm. phosphoribosylaminoimidazolecarboxamide formyltransferase (EC 2.1.2.3), encoded by COBRAProtein911.
- H2O + IMP ⇌ 5-Formamido-1-(5-phospho-D-ribosyl)imidazole-4-carboxamide in the cytoplasm. IMP cyclohydrolase (EC 3.5.4.10), encoded by COBRAProtein911.
- 10-Formyltetrahydrofolate + N1-(5-Phospho-D-ribosyl)glycinamide ⇌ N2-Formyl-N1-(5-phospho-D-ribosyl)glycinamide + H+ + 5,6,7,8-Tetrahydrofolate in the cytoplasm. phosphoribosylglycinamide formyltransferase (EC 2.1.2.2), encoded by COBRAProtein918.
- ATP + N2-Formyl-N1-(5-phospho-D-ribosyl)glycinamide + L-Glutamine + H2O → ADP + 2-(Formamido)-N1-(5-phospho-D-ribosyl)acetamidine + L-Glutamate + H+ + Phosphate in the cytoplasm. phosphoribosylformylglycinamidine synthase (EC 6.3.5.3), encoded by COBRAProtein929 and COBRAProtein930 and COBRAProtein931.
- ATP + 2-(Formamido)-N1-(5-phospho-D-ribosyl)acetamidine → ADP + 5-amino-1-(5-phospho-D-ribosyl)imidazole + 2 H+ + Phosphate in the cytoplasm. phosphoribosylaminoimidazole synthase (EC 6.3.3.1), encoded by COBRAProtein927.
- L-Aspartate + Carbamoyl phosphate → N-Carbamoyl-L-aspartate + H+ + Phosphate in the cytoplasm. aspartate carbamoyltransferase (EC 2.1.3.2), encoded by COBRAProtein914.
- N-Carbamoyl-L-aspartate + H+ ⇌ (S)-Dihydroorotate + H2O in the cytoplasm. dihydroorotase (EC 3.5.2.3), encoded by COBRAProtein917.
- (S)-Dihydroorotate + Menaquinone 9 → Menaquinol 9 + Orotate in the cytoplasm. dihydroorotic acid (menaquinone-9) (EC 1.3.3.1), encoded by COBRAProtein916.
- Orotate + 5-Phospho-alpha-D-ribose 1-diphosphate ⇌ Orotidine 5'-phosphate + Diphosphate in the cytoplasm. orotate phosphoribosyltransferase (EC 2.4.2.10), encoded by COBRAProtein925.
- H+ + Orotidine 5'-phosphate → CO2 + UMP in the cytoplasm. orotidine-5'-phosphate decarboxylase (EC 4.1.1.23), encoded by COBRAProtein924.
- ATP + L-Glutamine + H2O + UTP → ADP + CTP + L-Glutamate + 2 H+ + Phosphate in the cytoplasm. CTP synthase (glutamine) (EC 6.3.4.2), encoded by COBRAProtein915.
- L-Glutamine + H2O + 5-Phospho-alpha-D-ribose 1-diphosphate → L-Glutamate + Diphosphate + 5-Phospho-beta-D-ribosylamine in the cytoplasm. glutamine phosphoribosyldiphosphate amidotransferase (EC 2.4.2.14), encoded by COBRAProtein919.
- ATP + Glycine + 5-Phospho-beta-D-ribosylamine ⇌ ADP + N1-(5-Phospho-D-ribosyl)glycinamide + H+ + Phosphate in the cytoplasm. phosphoribosylglycinamide synthase (EC 6.3.4.13), encoded by COBRAProtein926.
- H2O + IMP + NAD+ → H+ + NADH + Xanthosine 5'-phosphate in the cytoplasm. IMP dehydrogenase (EC 1.1.1.205), encoded by (COBRAProtein922 and COBRAProtein923) or COBRAProtein921.
- ATP + L-Glutamine + H2O + Xanthosine 5'-phosphate → AMP + L-Glutamate + GMP + 2 H+ + Diphosphate in the cytoplasm. GMP synthase (EC 6.3.5.2), encoded by COBRAProtein920.
- 5-amino-1-(5-phospho-D-ribosyl)imidazole-4-carboxylate + L-Aspartate + ATP → (S)-2-[5-Amino-1-(5-phospho-D-ribosyl)imidazole-4-carboxamido]succinate + ADP + H+ + Phosphate in the cytoplasm. phosphoribosylaminoimidazolesuccinocarboxamide synthase (EC 6.3.2.6), encoded by COBRAProtein928.

Subsystem: Purine and Pyrimidine Biosynthesis